One subsystem of Path2Models BMID000000141491, a genome-scale metabolic model of Herminiimonas arsenicoxydans: 13 reactions and 14 genes.
The model assigns no subsystems; reactions are grouped by the KEGG pathway of their KEGG reaction, so a group may be only a fragment of its pathway. Arrows are two-way because the pipeline did not curate directions.

- D-fructofuranose 1,6-bisphosphate(4-) <-> D-glyceraldehyde 3-phosphate + glycerone phosphate in the intracellular. D-fructose-1,6-bisphosphate D-glyceraldehyde-3-phosphate-lyase (glycerone-phosphate-forming) (EC 4.1.2.13), encoded by HEAR2609 or MetaCyc_GJCA_27_MONOMER or MetaCyc_GJCA_2511_MONOMER. KEGG R01068, R01070.
- glycerone phosphate <-> D-glyceraldehyde 3-phosphate in the intracellular. D-glyceraldehyde-3-phosphate aldose-ketose-isomerase (EC 5.3.1.1), encoded by HEAR1828 or MetaCyc_GJCA_1766_MONOMER. KEGG R01015.
- D-glyceraldehyde + glycerone phosphate <-> D-fructofuranose 1-phosphate(2-) in the intracellular. D-Fructose 1-phosphate D-glyceraldehyde-3-phosphate-lyase (EC 4.1.2.13), encoded by HEAR2609 or MetaCyc_GJCA_27_MONOMER or MetaCyc_GJCA_2511_MONOMER. KEGG R02568.
- H2O + D-fructofuranose 1,6-bisphosphate(4-) <-> beta-D-fructofuranose 6-phosphate(2-) + phosphate in the intracellular. D-Fructose-1,6-bisphosphate 1-phosphohydrolase (EC 3.1.3.11), encoded by HEAR0572 or MetaCyc_GJCA_544_MONOMER. KEGG R00762, R04780.
- beta-D-fructofuranose 6-phosphate(2-) <-> D-mannopyranose 6-phosphate(2-) in the intracellular. D-mannose-6-phosphate aldose-ketose-isomerase (EC 5.3.1.8), encoded by HEAR0728 or MetaCyc_GJCA_696_MONOMER. KEGG R00772, R01819.
- alpha-D-mannose 1-phosphate(2-) <-> D-mannopyranose 6-phosphate(2-) in the intracellular. D-mannose 6-phosphate 1,6-phosphomutase (EC 5.4.2.8), encoded by HEAR2721 or MetaCyc_GJCA_2621_MONOMER. KEGG R01818.
- H(+) + D-fructofuranose 1,6-bisphosphate(4-) + ADP <-> ATP + beta-D-fructofuranose 6-phosphate(2-) in the intracellular. ATP:D-fructose-6-phosphate 1-phosphotransferase (EC 2.7.1.11), encoded by HEAR0572. KEGG R00756, R04779.
- H(+) + D-fructofuranose 1,6-bisphosphate(4-) + phosphate <-> diphosphate(3-) + beta-D-fructofuranose 6-phosphate(2-) in the intracellular. diphosphate:D-fructose-6-phosphate 1-phosphotransferase (EC 2.7.1.90), encoded by HEAR0572. KEGG R00764, R02073.
- H2O + beta-D-fructofuranose 2,6-bisphosphate(4-) <-> beta-D-fructofuranose 6-phosphate(2-) + phosphate in the intracellular. beta-D-fructose-2,6-bisphosphate 2-phosphohydrolase (EC 3.1.3.25, 3.1.3.46), encoded by MetaCyc_GJCA_1884_MONOMER. KEGG R00763, R02731.
- H(+) + GTP + alpha-D-mannose 1-phosphate(2-) <-> diphosphate(3-) + GDP-alpha-D-mannose in the intracellular. GTP:alpha-D-mannose-1-phosphate guanylyltransferase (EC 2.7.7.13), encoded by HEAR0727 or HEAR0728 or MetaCyc_GJCA_696_MONOMER. KEGG R00885.
- H(+) + GDP-alpha-D-mannose + phosphate <-> H(+) + GDP(2-) + alpha-D-mannose 1-phosphate(2-) in the intracellular. GDP:D-mannose-1-phosphate guanylyltransferase (EC 2.7.7.22), encoded by HEAR0727 or HEAR0728 or MetaCyc_GJCA_696_MONOMER. KEGG R00883.
- H(+) + NADPH + L-sorbose 1-phosphate <-> D-glucitol 6-phosphate + NADP(+) in the intracellular. R03234 (EC 1.1.1.-), encoded by HEAR1122. KEGG R03234.
- L-rhamnofuranose <-> L-rhamnopyranose in the intracellular. R02438, no gene assigned. KEGG R02438.

Genes: HEAR2609, MetaCyc_GJCA_27_MONOMER, MetaCyc_GJCA_2511_MONOMER, HEAR1828, MetaCyc_GJCA_1766_MONOMER, HEAR0572, MetaCyc_GJCA_544_MONOMER, HEAR0728, MetaCyc_GJCA_696_MONOMER, HEAR2721, MetaCyc_GJCA_2621_MONOMER, HEAR0727, HEAR1122, MetaCyc_GJCA_1884_MONOMER

Subsystem: Fructose and mannose metabolism